# Vitamin B6 metabolism - Calothrix sp. NIES-3974
KEGG pathway cals00750
Organism: Calothrix sp. NIES-3974 (Prokaryotes > Bacteria > Cyanobacteriota > Calothrix)
Projected from a reference pathway through KEGG orthologs, so not all of it need apply to this organism.
Class: Metabolism > Metabolism of cofactors and vitamins

## Reactions
- 2-Oxo-3-hydroxy-4-phosphobutanoate <=> O-Phospho-4-hydroxy-L-threonine. O-Phospho-4-hydroxy-L-threonine + 2-Oxoglutarate <=> 2-Oxo-3-hydroxy-4-phosphobutanoate + L-Glutamate (R05085, EC 2.6.1.52). Catalysed by phosphoserine aminotransferase: NIES3974_28710.
- 3-Amino-2-oxopropyl phosphate => Pyridoxine phosphate. 3-Amino-2-oxopropyl phosphate + 1-Deoxy-D-xylulose 5-phosphate <=> Pyridoxine phosphate + Orthophosphate + 2 H2O (R05838, EC 2.6.99.2). Catalysed by pyridoxine 5-phosphate synthase: NIES3974_15190.
- Pyridoxine phosphate => Pyridoxal phosphate. Pyridoxine phosphate + Oxygen <=> Hydrogen peroxide + Pyridoxal phosphate (R00278, EC 1.4.3.5). Catalysed by pyridoxamine 5'-phosphate oxidase: NIES3974_30830, NIES3974_01620.
- O-Phospho-4-hydroxy-L-threonine => 4-Hydroxy-L-threonine. O-Phospho-4-hydroxy-L-threonine + H2O <=> 4-Hydroxy-L-threonine + Orthophosphate (R05086, EC 4.2.3.1). Catalysed by threonine synthase: NIES3974_15460, thrC (NIES3974_21440).
- Pyridoxine <=> Pyridoxal. Pyridoxine + NADP+ <=> Pyridoxal + NADPH + H+ (R01708, EC 1.1.1.65). Catalysed by pyridoxine 4-dehydrogenase: NIES3974_18920.
- Pyridoxine <=> Pyridoxal. Pyridoxine + Oxygen <=> Pyridoxal + Hydrogen peroxide (R01711, EC 1.4.3.5). Catalysed by pyridoxamine 5'-phosphate oxidase: NIES3974_30830, NIES3974_01620.
- Pyridoxamine phosphate => Pyridoxal phosphate. Pyridoxamine phosphate + H2O + Oxygen <=> Pyridoxal phosphate + Ammonia + Hydrogen peroxide (R00277, EC 1.4.3.5). Catalysed by pyridoxamine 5'-phosphate oxidase: NIES3974_30830, NIES3974_01620.
- Pyridoxamine <=> Pyridoxal. Pyridoxamine + H2O + Oxygen <=> Pyridoxal + Ammonia + Hydrogen peroxide (R01710, EC 1.4.3.5). Catalysed by pyridoxamine 5'-phosphate oxidase: NIES3974_30830, NIES3974_01620.
